One subsystem of JX_bin_40_pep (JianfengLiu1/Biohydrogen_GEMs_iMeta), a genome-scale metabolic model of an organism or community that the file does not name: 4 reactions and 4 genes.
The model file names no subsystems; reactions are grouped by the subsystem or pathway that their identifiers have in BiGG, VMH, KEGG or MetaCyc, so a group may be only a fragment of its pathway.

1. Galactose-6-phosphate isomerase
   D-Galactose 6-phosphate <-> D-Tagatose 6-phosphate  (cytosol)
   Genes: JX_bin_40_GM000683

2. CT6PT
   CTP + D-Tagatose 6-phosphate -> CDP + H+ + D-Tagatose 1,6-biphosphate  (cytosol)
   Genes: JX_bin_40_GM000456 or JX_bin_40_GM000498

3. UT6PT
   D-Tagatose 6-phosphate + UTP -> H+ + D-Tagatose 1,6-biphosphate + UDP  (cytosol)
   Genes: JX_bin_40_GM000456 or JX_bin_40_GM000498

4. Aldose 1-epimerase (galactose), EC 5.1.3.3
   Beta D-Galactose -> D-Galactose  (cytosol)
   Genes: JX_bin_40_GM000491

Genes: JX_bin_40_GM000456, JX_bin_40_GM000498, JX_bin_40_GM000683, JX_bin_40_GM000491

Subsystem: Galactose metabolism